spermine and spermidine degradation I in an organism or community that the file does not name
Subsystem of filtered-Reactions.tbl (DriesClose/Validation-PaRMMoSaHN), a genome-scale metabolic model of an organism or community that the file does not name. It holds 5 reactions and 1 gene.

- Acetyl-CoA + Putrescine => H+ + CoA + N-Acetylputrescine in the cytosol. acetyl-CoA:putrescine N-acetyltransferase (EC 2.3.1.57), encoded by MAHDIM_09100. KEGG R01154; MetaNetX MNXR103335.
- Acetyl-CoA + Spermidine => H+ + CoA + N1-Acetylspermidine in the cytosol. Spermidine acetyltransferase (EC 2.3.1.57), encoded by MAHDIM_09100. MetaNetX MNXR104491.
- Acetyl-CoA + Spermidine => H+ + CoA + N8-Acetylspermidine in the cytosol. Spermidine acetyltransferase (N8) (EC 2.3.1.57), encoded by MAHDIM_09100. MetaNetX MNXR104492.
- Acetyl-CoA + Spermine => H+ + CoA + N1-Acetylspermine in the cytosol. diamine transaminase (EC 2.3.1.57), encoded by MAHDIM_09100. MetaNetX MNXR97455.
- 2 Acetyl-CoA + Spermine => 2 H+ + 2 CoA + N1,N12-Diacetylspermine in the cytosol. Spermidine acetyltransferase (spermine) (EC 2.3.1.57), encoded by MAHDIM_09100.